17514 (SBRG/Pseudomonas_putida_GEMs): Transport
Organism: an organism or community that the file does not name
57 reactions and 30 genes.
The model file names no subsystems; reactions are grouped by the subsystem or pathway that their identifiers have in BiGG, VMH, KEGG or MetaCyc, so a group may be only a fragment of its pathway.

1. 3 oxoadipate transport e
   3-Oxoadipate [extracellular space] <-> 3-Oxoadipate [compartment p]

2. 3 oxoadipate MFS transporter
   3-Oxoadipate [compartment p] + H+ [compartment p] <-> 3-Oxoadipate [cytosol] + H+ [cytosol]
   Genes: PP_1378

3. 3 4 dihidroxy benzoate reversible trasporter via proton symport
   3,4-Dihydroxybenzoate [compartment p] + H+ [compartment p] <-> 3,4-Dihydroxybenzoate [cytosol] + H+ [cytosol]
   Genes: PP_1376

4. 2 aminoethylphosphonate outer membrane transporter periplasm
   2-Aminoethylphosphonate [extracellular space] <-> 2-Aminoethylphosphonate [compartment p]

5. Cytochrome c peroxidase, EC 1.11.1.5
   2 Ferrocytochrome c [cytosol] + Hydrogen peroxide [compartment p] -> 2 Ferricytochrome c [cytosol] + 2 H2O [compartment p]
   Genes: PP_2943 or 31800_01461 or 31800_02760

6. Choline sulfate transport difusion
   Choline sulfate [extracellular space] <-> Choline sulfate [compartment p]

7. CO transporter via diffusion
   Carbon monoxide [cytosol] <-> Carbon monoxide [compartment p]
   Genes: PP_s0001

8. CO transporter via diffusion
   Carbon monoxide [compartment p] <-> Carbon monoxide [extracellular space]
   Genes: PP_s0001
   MetaNetX MNXR96764

9. copper transport in via permease no H
   Cu+ [compartment p] -> Cu+ [cytosol]

10. D methionine transport via diffusion extracellular to periplasm
   D-Methionine [extracellular space] <-> D-Methionine [compartment p]

11. DsbA protein reoxidation reaction aerobic
   Periplasmic protein disulfide isomerase I (reduced) [compartment p] + Ubiquinone-8 [cytosol] -> Periplasmic protein disulfide isomerase I (oxidized) [compartment p] + Ubiquinol-8 [cytosol]
   Genes: (PP_0127 and PP_0190) or (PP_0127 and PP_0809)

12. glycine transport via ABC system
   ATP [cytosol] + Glycine [compartment p] + H2O [cytosol] -> ADP [cytosol] + Glycine [cytosol] + H+ [cytosol] + Phosphate [cytosol]
   Genes: PP_1297 and PP_1299 and PP_1300 and PP_1298

13. Diphosphate transporter periplasm
   Diphosphate [extracellular space] <-> Diphosphate [compartment p]
   Genes: PP_0037

14. 4 hydroxy benzoate reversible transport via proton symport periplasm
   4-Hydroxybenzoate [compartment p] + H+ [compartment p] <-> 4-Hydroxybenzoate [cytosol] + H+ [cytosol]
   Genes: PP_1376

15. Taurine transport via ABC system, EC 3.6.3.36
   ATP [cytosol] + H2O [cytosol] + Taurine [extracellular space] -> ADP [cytosol] + H+ [cytosol] + Phosphate [cytosol] + Taurine [cytosol]
   Genes: PP_0209 or PP_0232

16. Phosphate transport via ABC system, EC 3.6.3.27
   ATP [cytosol] + H2O [cytosol] + Phosphate [extracellular space] -> ADP [cytosol] + H+ [cytosol] + 2 Phosphate [cytosol]
   Genes: PP_2659 or PP_5326

17. Putrescine transport via ABC system, EC 3.6.3.31
   ATP [cytosol] + H2O [cytosol] + Putrescine [extracellular space] -> ADP [cytosol] + H+ [cytosol] + Phosphate [cytosol] + Putrescine [cytosol]
   Genes: PP_0411 or PP_1484 or PP_1722 or PP_3817 or PP_5179

18. Heme transport via ABC system, EC 3.6.3.41
   ATP [cytosol] + H2O [cytosol] + Protoheme [extracellular space] -> ADP [cytosol] + H+ [cytosol] + Protoheme [cytosol] + Phosphate [cytosol]
   Genes: PP_4327

19. Molybdate transport via ABC system, EC 3.6.3.29
   ATP [cytosol] + H2O [cytosol] + Molybdate [extracellular space] -> ADP [cytosol] + H+ [cytosol] + Molybdate [cytosol] + Phosphate [cytosol]
   Genes: PP_3830

20. Sulfate transport via ABC system, EC 3.6.3.25
   ATP [cytosol] + H2O [cytosol] + Sulfate [extracellular space] -> ADP [cytosol] + H+ [cytosol] + Phosphate [cytosol] + Sulfate [cytosol]
   Genes: PP_5168 or PP_5137

21. 2obut_Transport
   2_Oxobutanoate [extracellular space] -> 2-Oxobutanoate [cytosol] Closed in the default model.

22. f6p_Transport
   D Fructose 6 phosphate [extracellular space] <-> D-Fructose 6-phosphate [cytosol]

23. g1p_Transport
   D Glucose 1 phosphate [extracellular space] -> D-Glucose 1-phosphate [cytosol] Closed in the default model.

24. g6p_Transport
   D Glucose 6 phosphate [extracellular space] -> D-Glucose 6-phosphate [cytosol] Closed in the default model.

25. glx_Transport
   Glyoxylate [extracellular space] -> Glyoxylate [cytosol] Closed in the default model.

26. malt_Transport
   Maltose [extracellular space] -> Maltose [cytosol] Closed in the default model.

27. malttr_Transport
   Maltotriose [extracellular space] -> Maltotriose [cytosol]

28. thymd_Transport
   Thymidine [extracellular space] -> Thymidine [cytosol]

29. tre_Transport
   Trehalose [extracellular space] -> Trehalose [cytosol] Closed in the default model.

30. inost_Transport
   myo_Inositol [extracellular space] -> Myo-Inositol [cytosol]

31. lcts_Transport
   Lactose [extracellular space] -> Lactose [cytosol]

32. citac_Transport
   Citraconate [extracellular space] -> Citraconate [cytosol] Closed in the default model.

33. citm_Transport
   Citramalate [extracellular space] -> Citramalate [cytosol] Closed in the default model.

34. asp__D_Transport
   D-Aspartate [extracellular space] -> D-Aspartate [cytosol] Closed in the default model.

35. h4but_Transport
   4-hydroxybutyrate [extracellular space] -> 4-hydroxybutyrate [cytosol]

36. Dextrin transport in via proton symport
   Dextrin [extracellular space] + H+ [extracellular space] -> Dextrin [cytosol] + H+ [cytosol]
   MetaNetX MNXR97260 Closed in the default model.

37. tartr__M_Transport
   Meso Tartaric acid [extracellular space] -> Meso Tartaric acid [cytosol]

38. malon_Transport
   Malonate [extracellular space] -> Malonate [cytosol]

39. Tricarballylate transport into periplasm
   Tricarballylate [extracellular space] -> Tricarballylate [compartment p]
   MetaNetX MNXR104738

40. Tricarballylate transport in via proton symport
   H+ [compartment p] + Tricarballylate [compartment p] -> H+ [cytosol] + Tricarballylate [cytosol]
   Genes: CitA
   MetaNetX MNXR104739

41. Dipeptide transport via ABC system ala-gly
   L-alanylglycine [extracellular space] + ATP [cytosol] + H2O [cytosol] -> ADP [cytosol] + L-alanylglycine [cytosol] + H+ [cytosol] + Phosphate [cytosol]
   Genes: USA300HOU_RS03930

42. Dipeptide transport via ABC system  gly asp
   ATP [cytosol] + Gly asp L [extracellular space] + H2O [cytosol] -> ADP [cytosol] + Gly asp L [cytosol] + H+ [cytosol] + Phosphate [cytosol]
   Genes: USA300HOU_RS03930
   MetaNetX MNXR142734 Closed in the default model.

43. Dipeptide transport via ABC system  gly glu
   ATP [cytosol] + Gly glu L [extracellular space] + H2O [cytosol] -> ADP [cytosol] + Gly glu L [cytosol] + H+ [cytosol] + Phosphate [cytosol]
   Genes: USA300HOU_RS03930
   MetaNetX MNXR97468

44. ad_Transport
   acetamide [extracellular space] <-> Acetamide [cytosol]

45. cellb_Transport
   Cellobiose [extracellular space] -> Cellobiose [cytosol]

46. melib_Transport
   Melibiose [extracellular space] -> Melibiose [cytosol]

47. glyc2p_Transport
   Glycerol 2 phosphate [extracellular space] -> Glycerol 2-phosphate [cytosol] Closed in the default model.

48. acglu_Transport
   N AcetylL glutamate [extracellular space] -> N-Acetyl-L-glutamate [cytosol] Closed in the default model.

49. Deoxyribose transport in via proton symporter
   Deoxyribose [extracellular space] + H+ [extracellular space] <-> Deoxyribose [cytosol] + H+ [cytosol]

50. Dipeptide transport via ABC system  gly pro L
   ATP [cytosol] + Gly pro L [extracellular space] + H2O [cytosol] <-> ADP [cytosol] + Gly pro L [cytosol] + H+ [cytosol] + Phosphate [cytosol]

51. Quinate transport via diffusion extracellular to periplasm
   Quinate [extracellular space] <-> Quinate [compartment p]
   Genes: oprB-III

52. p-cresol transport via diffusion (extra-organism to periplasm)
   p-Cresol [extracellular space] <-> p-Cresol [compartment p]

53. p-cresol via proton symport to cytoplasm
   H+ [compartment p] + p-Cresol [compartment p] <-> H+ [cytosol] + p-Cresol [cytosol]

54. m-cresol transport via diffusion (extra-organism to periplasm)
   m-Cresol [extracellular space] <-> m-Cresol [compartment p]

55. m-cresol via proton symport to cytoplasm
   H+ [compartment p] + m-Cresol [compartment p] <-> H+ [cytosol] + m-Cresol [cytosol]

56. o-cresol transport via diffusion (extra-organism to periplasm)
   o-Cresol [extracellular space] <-> o-Cresol [compartment p]

57. o-cresol via proton symport to cytoplasm
   H+ [compartment p] + o-Cresol [compartment p] <-> H+ [cytosol] + o-Cresol [cytosol]